# Terpenoid backbone biosynthesis - Blattabacterium sp. (Mastotermes darwiniensis)
KEGG pathway bmm00900
Organism: Blattabacterium sp. (Mastotermes darwiniensis) (Prokaryotes > Bacteria > Bacteroidota > Blattabacterium)
Derived from the reference map by orthology, which does not show that the pathway is active here.
Class: Metabolism > Metabolism of terpenoids and polyketides

Terpenoids, also known as isoprenoids, are a large class of natural products consisting of isoprene (C5) units. There are two biosynthetic pathways, the mevalonate pathway and the non-mevalonate pathway or the MEP/DOXP pathway, for the terpenoid building blocks: isopentenyl diphosphate (IPP) and dimethylallyl diphosphate (DMAPP). The action of prenyltransferases then generates higher-order building blocks: geranyl diphosphate (GPP), farsenyl diphosphate (FPP), and geranylgeranyl diphosphate (GGPP), which are the precursors of monoterpenoids (C10), sesquiterpenoids (C15), and diterpenoids (C20), respectively. Condensation of these building blocks gives rise to the precursors of sterols (C30) and carotenoids (C40). The MEP/DOXP pathway is absent in higher animals and fungi, but in green plants the MEP/DOXP and mevalonate pathways co-exist in separate cellular compartments. The MEP/DOXP pathway, operating in the plastids, is responsible for the formation of essential oil monoterpenes and linalyl acetate, some sesquiterpenes, diterpenes, and carotenoids and phytol. The mevalonate pathway, operating in the cytosol, gives rise to triterpenes, sterols, and most sesquiterpenes.

Reactions
Isopentenyl diphosphate <=> Dimethylallyl diphosphate (R01123, EC 5.3.3.2). Catalysed by isopentenyl-diphosphate Delta-isomerase: idi (MADAR_423).
trans,trans-Farnesyl diphosphate => di-trans,poly-cis-Undecaprenyl diphosphate. trans,trans-Farnesyl diphosphate + 8 Isopentenyl diphosphate <=> di-trans,poly-cis-Undecaprenyl diphosphate + 8 Diphosphate (R06447, EC 2.5.1.31). Catalysed by undecaprenyl diphosphate synthase: uppS (MADAR_525).
trans,trans-Farnesyl diphosphate => all-trans-Octaprenyl diphosphate. trans,trans-Farnesyl diphosphate + 5 Isopentenyl diphosphate <=> all-trans-Octaprenyl diphosphate + 5 Diphosphate (R09248, EC 2.5.1.90). Catalysed by octaprenyl-diphosphate synthase: ispB (MADAR_314).

Compounds on the reference map, across all species
Pyruvate; Acetyl-CoA; D-Glyceraldehyde 3-phosphate; Isopentenyl diphosphate; Dimethylallyl diphosphate; Acetoacetyl-CoA; Geranyl diphosphate; Geranylgeranyl diphosphate; (S)-3-Hydroxy-3-methylglutaryl-CoA; (R)-Mevalonate; trans,trans-Farnesyl diphosphate; Dolichyl diphosphate; (R)-5-Phosphomevalonate; (2E,6E)-Farnesol; (R)-5-Diphosphomevalonate; all-trans-Hexaprenyl diphosphate; cis-1,4-Polyisoprene; 2-trans,6-trans-Farnesal; all-trans-Nonaprenyl diphosphate; all-trans-Octaprenyl diphosphate; all-trans-Heptaprenyl diphosphate; Protein C-terminal S-farnesyl-L-cysteine; di-trans,poly-cis-Undecaprenyl diphosphate; Protein C-terminal S-farnesyl-L-cysteine methyl ester; Phytyl diphosphate; ditrans,polycis-Polyprenyl diphosphate; 2-C-Methyl-D-erythritol 4-phosphate; 4-(Cytidine 5'-diphospho)-2-C-methyl-D-erythritol; 2-Phospho-4-(cytidine 5'-diphospho)-2-C-methyl-D-erythritol; 1-Deoxy-D-xylulose 5-phosphate; 2-C-Methyl-D-erythritol 2,4-cyclodiphosphate; 1-Hydroxy-2-methyl-2-butenyl 4-diphosphate; Isoprene; 2-cis,6-trans-Farnesyl diphosphate; all-trans-Decaprenyl diphosphate; trans,octacis-Decaprenyl diphosphate; Farnesylcysteine; 2-cis,6-cis-Farnesyl diphosphate; tritrans,heptacis-Undecaprenyl diphosphate; trans,polycis-Polyprenyl diphosphate; S-Farnesyl protein; trans,trans-Farnesyl phosphate; Isopentenyl phosphate; (R)-Mevalonate 3-phosphate; (R)-Mevalonate 3,5-bisphosphate
